Ubiquinone and other terpenoid-quinone biosynthesis in Lactobacillus plantarum subsp plantarum ATCC 14917
Subsystem of AGORA2 Lactobacillus plantarum subsp plantarum ATCC 14917, a genome-scale metabolic model of Lactobacillus plantarum subsp plantarum ATCC 14917, version 2.01. It holds 6 reactions and 7 genes.
Reactions are grouped by the subsystem they have in other AGORA2 strains.

reaction | equation | compartment | EC | gene rule | PMID
1,4-dihydroxy-2-naphthoate octaprenyltransferase (EC 2.5.1.74) | 1,4-Dihydroxy-2-naphthoate + Phytyl diphosphate <=> CO2 + Demethylphylloquinone + H+ + Diphosphate | cytoplasm | 2.5.1.74 | 525338.3.peg.2342 | -
2-heptaprenyl-1,4-naphthoquinone methyltransferase (EC 2.1.1.163) | S-Adenosyl-L-methionine + Demethylphylloquinone <=> S-Adenosyl-L-homocysteine + H+ + phylloquinone | cytoplasm | 2.1.1.- | 525338.3.peg.483 or 525338.3.peg.483 | -
S-adenosylmethione:2-demthylmenaquinone methyltransferase (menaquinone 8) | 2-Demethylmenaquinone 8 + S-Adenosyl-L-methionine <=> S-Adenosyl-L-homocysteine + H+ + Menaquinone 8 | cytoplasm | - | 525338.3.483.peg | -
1,4-dihydroxy-2-naphthoate octaprenyltransferase | 1,4-Dihydroxy-2-naphthoate + all-trans-Octaprenyl diphosphate => 2-Demethylmenaquinone 8 + CO2 + H+ + Diphosphate | cytoplasm | - | 525338.3.1657.peg or 525338.3.2342.peg or 525338.3.2491.peg | -
1,4-dihydroxy-2-naphthoate octaprenyltransferase | 1,4-Dihydroxy-2-naphthoate + H+ + all-trans-Octaprenyl diphosphate => 2-Demethylmenaquinol 8 + CO2 + Diphosphate | cytoplasm | 2.5.1.74 | 525338.3.peg.2342 | -
Octaprenyl-hydroxybenzoate decarboxylase | 3-Octaprenyl-4-hydroxybenzoate + H+ => 2-Octaprenylphenol + CO2 | cytoplasm | 4.1.1.- | 525338.3.2869_6.peg | -

Genes: 525338.3.483.peg, 525338.3.peg.2342, 525338.3.1657.peg, 525338.3.2342.peg, 525338.3.2491.peg, 525338.3.2869_6.peg, 525338.3.peg.483